Tyrosine, Tryptophan, and Phenylalanine Metabolism in Lactobacillus kullabergensis
Subsystem of Lactobacillus_kullabergensis_Biut2GF (mSoraya/microbial_interactions), a genome-scale metabolic model of Lactobacillus kullabergensis. It holds 7 reactions and 3 genes.
The model file names no subsystems; reactions are grouped by the subsystem or pathway that their identifiers have in BiGG, VMH, KEGG or MetaCyc, so a group may be only a fragment of its pathway.

1. Indole 3 pyruvate decarboxylase, EC 4.1.1.74
   H+ + Indolepyruvate ⇌ CO2 + Indole 3 acetaldehyde  (cytosol)

2. Phenylalanine transaminase, EC 2.6.1.9
   2-Oxoglutarate + L-Phenylalanine ⇌ L-Glutamate + Phenylpyruvate  (cytosol)
   Genes: WP_052697086.1

3. Tyrosine transaminase, EC 2.6.1.1, 2.6.1.5, 2.6.1.57
   2-Oxoglutarate + L-Tyrosine ⇌ 3-(4-Hydroxyphenyl)pyruvate + L-Glutamate  (cytosol)
   Genes: WP_052697086.1

4. Indolepyruvate ferredoxin oxidoreductase (phenylpyvurate)
   CoA + Phenylpyruvate + Ferredoxin (oxidized form 4:2) ⇌ CO2 + H+ + Phenylacetyl-CoA + Ferredoxin (reduced form 4:2)  (cytosol)

5. Quinate dehydrogenase, EC 1.1.1.282
   NAD+ + Quinate ⇌ 3-Dehydroquinate + 2 H+ + NADH  (cytosol)

6. 3-dehydroquinate dehydratase, irreversible, EC 4.2.1.10
   3-Dehydroquinate → 3-Dehydroshikimate + H2O  (cytosol)
   Genes: WP_045927357.1

7. Shikimate dehydrogenase, EC 1.1.1.282
   3-Dehydroshikimate + H+ + NADPH ⇌ NADP+ + Shikimate  (cytosol)
   Genes: WP_045927356.1